One subsystem of DP (cumbof/muODE), a genome-scale metabolic model of an organism or community that the file does not name: 112 reactions and 12 genes.

1. Butanoate:CoA ligase (AMP-forming), EC 6.2.1.2, 6.2.1.3
   ATP + CoA + Butyrate => PPi + H+ + AMP + Butyryl-CoA  (cytosol)
   Genes: DS996354_1_40 or DS996359_1_150 or DS996359_1_69
   KEGG R01176; MetaNetX MNXR106852

2. Palmitate:CoA ligase (AMP-forming), EC 6.2.1.2, 6.2.1.3
   ATP + CoA + Palmitate => PPi + H+ + AMP + Palmitoyl-CoA  (cytosol)
   Genes: DS996354_1_40 or DS996359_1_150 or DS996359_1_69
   KEGG R01280; MetaNetX MNXR99153

3. FACOAL140(ISO), EC 6.2.1.2, 6.2.1.3
   ATP + CoA + fa1 => PPi + AMP + fa1coa  (cytosol)
   Genes: DS996354_1_40 or DS996359_1_150 or DS996359_1_69

4. FACOAL150(anteiso), EC 6.2.1.2, 6.2.1.3
   ATP + CoA + fa4 => PPi + AMP + fa4coa  (cytosol)
   Genes: DS996354_1_40 or DS996359_1_150 or DS996359_1_69

5. FACOAL150(ISO), EC 6.2.1.2, 6.2.1.3
   ATP + CoA + fa3 => PPi + AMP + fa3coa  (cytosol)
   Genes: DS996354_1_40 or DS996359_1_150 or DS996359_1_69

6. FACOAL160(ISO), EC 6.2.1.2, 6.2.1.3
   ATP + CoA + fa6 => PPi + AMP + fa6coa  (cytosol)
   Genes: DS996354_1_40 or DS996359_1_150 or DS996359_1_69

7. FACOAL170(anteiso), EC 6.2.1.2, 6.2.1.3
   ATP + CoA + fa12 => PPi + AMP + fa12coa  (cytosol)
   Genes: DS996354_1_40 or DS996359_1_150 or DS996359_1_69

8. FACOAL170(ISO), EC 6.2.1.2, 6.2.1.3
   ATP + CoA + fa11 => PPi + AMP + fa11coa  (cytosol)
   Genes: DS996354_1_40 or DS996359_1_150 or DS996359_1_69

9. (3R)-3-Hydroxybutanoyl-[acyl-carrier-protein] hydro-lyase, EC 4.2.1.59
   (R)-3-Hydroxybutanoyl-[acyl-carrier protein] => H2O + But-2-enoyl-[acyl-carrier protein]  (cytosol)
   Genes: DS996359_1_729
   KEGG R04428; MetaNetX MNXR94886

10. Butyryl-[acyl-carrier protein]:malonyl-CoA C-acyltransferase(decarboxylating, oxoacyl- and enoyl-reducing and thioester-hydrolysing), EC 1.3.1.10, 1.3.1.104, 1.3.1.39
   H+ + NADPH + But-2-enoyl-[acyl-carrier protein] => NADP + Butyryl-ACP  (cytosol)
   Genes: DS996353_1_35
   KEGG R04430; MetaNetX MNXR108884

11. butyryl-[acyl-carrier protein]:malonyl-[acyl-carrier-protein] C-acyltransferase (decarboxylating), EC 2.3.1.85, 2.3.1.86
   H+ + Butyryl-ACP + Malonyl-acyl-carrierprotein- => CO2 + 3-Oxohexanoyl-[acp] + ACP  (cytosol)
   Genes: DS996351_1_159 or DS996351_1_162 or DS996354_1_40 or DS996359_1_150 or DS996359_1_69
   KEGG R04952; MetaNetX MNXR109245

12. (3R)-3-Hydroxyhexanoyl-[acyl-carrier-protein]:NADP+ oxidoreductase, EC 2.3.1.85, 2.3.1.86
   NADP + D-3-Hydroxyhexanoyl-[acp] <=> H+ + NADPH + 3-Oxohexanoyl-[acp]  (cytosol)
   Genes: DS996351_1_161 or DS996351_1_210 or DS996354_1_40 or DS996359_1_150 or DS996359_1_69
   KEGG R04953; MetaNetX MNXR94952

13. 3-hydroxyacyl-[acyl-carrier-protein] dehydratase (n-C4:0), EC 4.2.1.59
   (R)-3-Hydroxyacyl-[acyl-carrier protein] <=> H2O + But-2-enoyl-[acyl-carrier protein]  (cytosol)
   Genes: DS996359_1_729

14. (3R)-3-Hydroxybutanoyl-[acyl-carrier-protein] hydro-lyase, EC 2.3.1.85, 2.3.1.86
   D-3-Hydroxyhexanoyl-[acp] <=> H2O + (2E)-Hexenoyl-[acp]  (cytosol)
   Genes: DS996351_1_210 or DS996354_1_40 or DS996359_1_150 or DS996359_1_69 or DS996359_1_729
   KEGG R04954; MetaNetX MNXR94887

15. Hexanoyl-[acyl-carrier protein]:oxoacyl- and enoyl-reducing and thioester-hydrolysing), EC 2.3.1.85, 2.3.1.86
   H+ + NADPH + (2E)-Hexenoyl-[acp] => NADP + Hexanoyl-ACP  (cytosol)
   Genes: DS996351_1_210 or DS996353_1_35 or DS996354_1_40 or DS996359_1_150 or DS996359_1_69
   KEGG R04956; MetaNetX MNXR109247

16. hexanoyl-[acyl-carrier protein]:malonyl-[acyl-carrier-protein] C-acyltransferase (decarboxylating), EC 2.3.1.85, 2.3.1.86
   H+ + Hexanoyl-ACP + Malonyl-acyl-carrierprotein- => CO2 + 3-oxooctanoyl-acp + ACP  (cytosol)
   Genes: DS996351_1_159 or DS996351_1_162 or DS996354_1_40 or DS996359_1_150 or DS996359_1_69
   KEGG R04957; MetaNetX MNXR109248

17. (3R)-3-Hydroxyoctanoyl-[acyl-carrier-protein]:NADP+ oxidoreductase, EC 2.3.1.85, 2.3.1.86
   NADP + (R)-3-Hydroxyoctanoyl-[acyl-carrier protein] <=> H+ + NADPH + 3-oxooctanoyl-acp  (cytosol)
   Genes: DS996351_1_161 or DS996351_1_210 or DS996354_1_40 or DS996359_1_150 or DS996359_1_69
   KEGG R04536; MetaNetX MNXR94953

18. (3R)-3-Hydroxypalmitoyl-[acyl-carrier-protein] hydro-lyase, EC 2.3.1.85, 2.3.1.86
   R-3-hydroxypalmitoyl-acyl-carrierprotein- <=> H2O + (2E)-Hexadecenoyl-[acp]  (cytosol)
   Genes: DS996351_1_210 or DS996354_1_40 or DS996359_1_150 or DS996359_1_69 or DS996359_1_729
   KEGG R04544; MetaNetX MNXR94881

19. Hexadecanoyl-[acyl-carrier protein:malonyl-CoA C-acyltransferase(decarboxylating, oxoacyl- and enoyl-reducing and thioester-hydrolysing), EC 2.3.1.85, 2.3.1.86
   H+ + NADPH + (2E)-Hexadecenoyl-[acp] => NADP + hexadecanoyl-acp  (cytosol)
   Genes: DS996351_1_210 or DS996353_1_35 or DS996354_1_40 or DS996359_1_150 or DS996359_1_69
   KEGG R04970; MetaNetX MNXR109259

20. trans hexadecenoyl-[acp] reductase (NADPH, B-specific), EC 1.3.1.10, 1.3.1.104, 1.3.1.39
   H+ + NADPH + (2E)-Hexadecenoyl-[acp] <=> NADP + Palmitoyl-ACP  (cytosol)
   Genes: DS996353_1_35

21. 3-oxoacyl-[acyl-carrier-protein] synthase (n-C18:0), EC 2.3.1.179, 2.3.1.41
   H+ + Malonyl-acyl-carrierprotein- + Palmitoyl-ACP => CO2 + ACP + 3-Oxooctadecanoyl-[acyl-carrier protein]  (cytosol)
   Genes: DS996351_1_159

22. 3-oxoacyl-[acyl-carrier-protein] reductase (n-C18:0), EC 1.1.1.100
   H+ + NADPH + 3-Oxooctadecanoyl-[acyl-carrier protein] <=> NADP + R-3-Hydroxyoctadecanoyl-acyl-carrierprotein-  (cytosol)
   Genes: DS996351_1_161

23. 3-hydroxyacyl-[acyl-carrier-protein] dehydratase (n-C18:0), EC 4.2.1.59
   R-3-Hydroxyoctadecanoyl-acyl-carrierprotein- => H2O + trans-octadec-2-enoyl-[acyl-carrier protein]  (cytosol)
   Genes: DS996359_1_729
   KEGG R07764; MetaNetX MNXR94883

24. (3R)-3-Hydroxybutanoyl-[acyl-carrier-protein] hydro-lyase, EC 2.3.1.85, 2.3.1.86
   (R)-3-Hydroxyoctanoyl-[acyl-carrier protein] => H2O + (2E)-Octenoyl-[acp]  (cytosol)
   Genes: DS996351_1_210 or DS996354_1_40 or DS996359_1_150 or DS996359_1_69 or DS996359_1_729
   KEGG R04537; MetaNetX MNXR94888

25. Octanoyl-[acyl-carrier protein]:malonyl-CoA C-acyltransferase(decarboxylating, oxoacyl- and enoyl-reducing and thioester-hydrolysing), EC 2.3.1.85, 2.3.1.86
   H+ + NADPH + (2E)-Octenoyl-[acp] => NADP + Octanoyl-ACP  (cytosol)
   Genes: DS996351_1_210 or DS996353_1_35 or DS996354_1_40 or DS996359_1_150 or DS996359_1_69
   KEGG R04959; MetaNetX MNXR109250

26. Octanoyl-[acyl-carrier protein]:malonyl-[acyl-carrier-protein] C-acyltransferase (decarboxylating), EC 2.3.1.85, 2.3.1.86
   H+ + Octanoyl-ACP + Malonyl-acyl-carrierprotein- => CO2 + 3-oxodecanoyl-acp + ACP  (cytosol)
   Genes: DS996351_1_159 or DS996351_1_162 or DS996354_1_40 or DS996359_1_150 or DS996359_1_69
   KEGG R04960; MetaNetX MNXR109251

27. (3R)-3-Hydroxydecanoyl-[acyl-carrier-protein]:NADP+ oxidoreductase, EC 2.3.1.85, 2.3.1.86
   H+ + NADPH + 3-oxodecanoyl-acp => NADP + (R)-3-Hydroxydecanoyl-[acyl-carrier protein]  (cytosol)
   Genes: DS996351_1_161 or DS996351_1_210 or DS996354_1_40 or DS996359_1_150 or DS996359_1_69
   KEGG R04534; MetaNetX MNXR94941

28. (3R)-3-Hydroxybutanoyl-[acyl-carrier-protein] hydro-lyase, EC 2.3.1.85, 2.3.1.86
   (R)-3-Hydroxydecanoyl-[acyl-carrier protein] <=> H2O + (2E)-Decenoyl-[acp]  (cytosol)
   Genes: DS996351_1_210 or DS996354_1_40 or DS996359_1_150 or DS996359_1_69 or DS996359_1_729
   KEGG R04535; MetaNetX MNXR94876

29. Decanoyl-[acyl-carrier protein]:malonyl-CoA C-acyltransferase(decarboxylating, oxoacyl- and enoyl-reducing and thioester-hydrolysing), EC 2.3.1.85, 2.3.1.86
   H+ + NADPH + (2E)-Decenoyl-[acp] => NADP + Decanoyl-ACP  (cytosol)
   Genes: DS996351_1_210 or DS996353_1_35 or DS996354_1_40 or DS996359_1_150 or DS996359_1_69
   KEGG R04962; MetaNetX MNXR109253

30. Decanoyl-[acyl-carrier protein]:malonyl-[acyl-carrier-protein] C-acyltransferase (decarboxylating), EC 2.3.1.85, 2.3.1.86
   H+ + Decanoyl-ACP + Malonyl-acyl-carrierprotein- => CO2 + 3-oxododecanoyl-acp + ACP  (cytosol)
   Genes: DS996351_1_159 or DS996351_1_162 or DS996354_1_40 or DS996359_1_150 or DS996359_1_69
   KEGG R04963; MetaNetX MNXR109254

31. (3R)-3-Hydroxydodecanoyl-[acyl-carrier-protein]:NADP+ oxidoreductase, EC 2.3.1.85, 2.3.1.86
   NADP + D-3-Hydroxydodecanoyl-[acp] <=> H+ + NADPH + 3-oxododecanoyl-acp  (cytosol)
   Genes: DS996351_1_161 or DS996351_1_210 or DS996354_1_40 or DS996359_1_150 or DS996359_1_69
   KEGG R04964; MetaNetX MNXR94942

32. fatty-acyl-ACP hydrolase, EC 3.1.2.14
   H2O + Decanoyl-ACP => H+ + ACP + Decanoate  (cytosol)
   KEGG R08158; MetaNetX MNXR111735

33. fatty-acid--CoA ligase (decanoate), peroxisomal, EC 6.2.1.2, 6.2.1.3
   ATP + CoA + Decanoate => PPi + H+ + AMP + Decanoyl-CoA  (cytosol)
   Genes: DS996354_1_40 or DS996359_1_150 or DS996359_1_69
   MetaNetX MNXR118203

34. fatty-acyl-ACP hydrolase, EC 3.1.2.14
   H2O + Octanoyl-ACP => H+ + ACP + octanoate  (cytosol)
   KEGG R08157; MetaNetX MNXR111734

35. octanoyl-CoA ligase, EC 6.2.1.2, 6.2.1.3
   ATP + CoA + octanoate => PPi + H+ + AMP + Octanoyl-CoA  (cytosol)
   Genes: DS996354_1_40 or DS996359_1_150 or DS996359_1_69
   MetaNetX MNXR99205

36. (3R)-3-Hydroxypalmitoyl-[acyl-carrier-protein] hydro-lyase, EC 2.3.1.85, 2.3.1.86
   HMA <=> H2O + (2E)-Tetradecenoyl-[acp]  (cytosol)
   Genes: DS996351_1_210 or DS996354_1_40 or DS996359_1_150 or DS996359_1_69 or DS996359_1_729
   KEGG R04568; MetaNetX MNXR94879

37. Tetradecanoyl-[acyl-carrier protein]:malonyl-CoA C-acyltransferase(decarboxylating, oxoacyl- and enoyl-reducing and thioester-hydrolysing), EC 2.3.1.85, 2.3.1.86
   H+ + NADPH + (2E)-Tetradecenoyl-[acp] => NADP + Myristoyl-ACP  (cytosol)
   Genes: DS996351_1_210 or DS996353_1_35 or DS996354_1_40 or DS996359_1_150 or DS996359_1_69
   KEGG R04967; MetaNetX MNXR109256

38. Tetradecanoyl-[acyl-carrier protein]:malonyl-[acyl-carrier-protein] C-acyltransferase (decarboxylating), EC 2.3.1.85, 2.3.1.86
   H+ + Myristoyl-ACP + Malonyl-acyl-carrierprotein- => CO2 + 3-oxohexadecanoyl-acp + ACP  (cytosol)
   Genes: DS996351_1_159 or DS996351_1_162 or DS996354_1_40 or DS996359_1_150 or DS996359_1_69
   KEGG R04968; MetaNetX MNXR109257

39. (3R)-3-Hydroxypalmitoyl-[acyl-carrier-protein]:NADP+ oxidoreductase, EC 2.3.1.85, 2.3.1.86
   NADP + R-3-hydroxypalmitoyl-acyl-carrierprotein- <=> H+ + NADPH + 3-oxohexadecanoyl-acp  (cytosol)
   Genes: DS996351_1_161 or DS996351_1_210 or DS996354_1_40 or DS996359_1_150 or DS996359_1_69
   KEGG R04543; MetaNetX MNXR94946

40. fatty-acyl-ACP hydrolase, EC 3.1.2.14
   H2O + Myristoyl-ACP => H+ + ACP + Myristic acid  (cytosol)
   KEGG R08159; MetaNetX MNXR111736

41. acyl-coenzyme A ligase, EC 6.2.1.2, 6.2.1.3
   ATP + CoA + Myristic acid => PPi + H+ + AMP + Myristoyl-CoA  (cytosol)
   Genes: DS996354_1_40 or DS996359_1_150 or DS996359_1_69

42. (3R)-3-Hydroxybutanoyl-[acyl-carrier protein]:NADP+ oxidoreductase, EC 2.3.1.85, 2.3.1.86
   NADP + (R)-3-Hydroxybutanoyl-[acyl-carrier protein] <=> H+ + NADPH + Acetoacetyl-ACP  (cytosol)
   Genes: DS996351_1_161 or DS996351_1_210 or DS996354_1_40 or DS996359_1_150 or DS996359_1_69
   KEGG R04533; MetaNetX MNXR94951

43. (3R)-3-Hydroxytetradecanoyl-[acyl-carrier-protein]:NADP+ oxidoreductase, EC 2.3.1.85, 2.3.1.86
   NADP + HMA <=> H+ + NADPH + 3-oxotetradecanoyl-acp  (cytosol)
   Genes: DS996351_1_161 or DS996351_1_210 or DS996354_1_40 or DS996359_1_150 or DS996359_1_69
   KEGG R04566; MetaNetX MNXR94944

44. Acyl-[acyl-carrier-protein]:malonyl-[acyl-carrier-protein] C-acyltransferase (decarboxylating), EC 2.3.1.85, 2.3.1.86
   H+ + Malonyl-acyl-carrierprotein- + Acetyl-ACP => CO2 + Acetoacetyl-ACP + ACP  (cytosol)
   Genes: DS996351_1_159 or DS996351_1_162 or DS996354_1_40 or DS996359_1_150 or DS996359_1_69
   KEGG R04355; MetaNetX MNXR100912

45. Dodecanoyl-[acyl-carrier protein]: malonyl-CoA C-acyltransferase(decarboxylating, oxoacyl- and enoyl-reducing and thioester-hydrolysing), EC 2.3.1.85, 2.3.1.86
   H+ + NADPH + (2E)-Dodecenoyl-[acp] => NADP + Dodecanoyl-ACP  (cytosol)
   Genes: DS996351_1_210 or DS996353_1_35 or DS996354_1_40 or DS996359_1_150 or DS996359_1_69
   KEGG R04725; MetaNetX MNXR109081

46. dodecanoyl-[acyl-carrier-protein]:malonyl-[acyl-carrier-protein] C-acyltransferase (decarboxylating), EC 2.3.1.85, 2.3.1.86
   H+ + Dodecanoyl-ACP + Malonyl-acyl-carrierprotein- => CO2 + 3-oxotetradecanoyl-acp + ACP  (cytosol)
   Genes: DS996351_1_159 or DS996351_1_162 or DS996354_1_40 or DS996359_1_150 or DS996359_1_69
   KEGG R04726; MetaNetX MNXR109082

47. Dodecanoyl-[acyl-carrier-protein] hydrolase, EC 3.1.2.21
   H2O + Dodecanoyl-ACP => H+ + ACP + ddca  (cytosol)
   Genes: DS996359_1_105 or DS996359_1_125 or DS996359_1_515
   KEGG R04014; MetaNetX MNXR108591

48. acyl-coenzyme A ligase, EC 6.2.1.2, 6.2.1.3
   ATP + CoA + ddca => PPi + H+ + AMP + Lauroyl-CoA  (cytosol)
   Genes: DS996354_1_40 or DS996359_1_150 or DS996359_1_69
   MetaNetX MNXR120051

49. 4-methyl-3-oxo-hexanoyl-ACP:NADP+ oxidoreductase, EC 1.1.1.100
   H+ + NADPH + 4-methyl-3-oxo-hexanoyl-ACP <=> NADP + 4-methyl-3-hydroxy-hexanoyl-ACP  (cytosol)
   Genes: DS996351_1_161

50. 6-methyl-3-oxo-octanoyl-ACP:NADP+ oxidoreductase, EC 1.1.1.100
   H+ + NADPH + 6-methyl-3-oxo-octanoyl-ACP <=> NADP + 6-methyl-3-hydroxy-octanoyl-ACP  (cytosol)
   Genes: DS996351_1_161

51. 8-methyl-3-oxo-decanoyl-ACP:NADP+ oxidoreductase, EC 1.1.1.100
   H+ + NADPH + 8-methyl-3-oxo-decanoyl-ACP <=> NADP + 8-methyl-3-hydroxy-decanoyl-ACP  (cytosol)
   Genes: DS996351_1_161

52. 10-methyl-3-oxo-dodecanoyl-ACP:NADP+ oxidoreductase, EC 1.1.1.100
   H+ + NADPH + 10-methyl-3-oxo-dodecanoyl-ACP <=> NADP + 10-methyl-3-hydroxy-dodecanoyl-ACP  (cytosol)
   Genes: DS996351_1_161

53. 12-methyl-3-oxo-tetra-decanoyl-ACP:NADP+ oxidoreductase, EC 1.1.1.100
   H+ + NADPH + 12-methyl-3-oxo-tetra-decanoyl-ACP <=> NADP + 12-methyl-3-hydroxy-tetra-decanoyl-ACP  (cytosol)
   Genes: DS996351_1_161

54. 14-methyl-3-oxo-hexa-decanoyl-ACP:NADP+ oxidoreductase, EC 1.1.1.100
   H+ + NADPH + 14-methyl-3-oxo-hexa-decanoyl-ACP <=> NADP + 14-methyl-3-hydroxy-hexa-decanoyl-ACP  (cytosol)
   Genes: DS996351_1_161

55. 5-methyl-3-oxo-hexanoyl-ACP:NADP+ oxidoreductase, EC 1.1.1.100
   H+ + NADPH + 5-methyl-3-oxo-hexanoyl-ACP <=> NADP + 5-methyl-3-hydroxy-hexanoyl-ACP  (cytosol)
   Genes: DS996351_1_161

56. 7-methyl-3-oxo-octanoyl-ACP:NADP+ oxidoreductase, EC 1.1.1.100
   H+ + NADPH + 7-methyl-3-oxo-octanoyl-ACP <=> NADP + 7-methyl-3-hydroxy-octanoyl-ACP  (cytosol)
   Genes: DS996351_1_161

57. 9-methyl-3-oxo-decanoyl-ACP:NADP+ oxidoreductase, EC 1.1.1.100
   H+ + NADPH + 9-methyl-3-oxo-decanoyl-ACP <=> NADP + 9-methyl-3-hydroxy-decanoyl-ACP  (cytosol)
   Genes: DS996351_1_161

58. 11-methyl-3-oxo-dodecanoyl-ACP:NADP+ oxidoreductase, EC 1.1.1.100
   H+ + NADPH + 11-methyl-3-oxo-dodecanoyl-ACP <=> NADP + 11-methyl-3-hydroxy-dodecanoyl-ACP  (cytosol)
   Genes: DS996351_1_161

59. 13-methyl-3-oxo-tetra-decanoyl-ACP:NADP+ oxidoreductase, EC 1.1.1.100
   H+ + NADPH + 13-methyl-3-oxo-tetra-decanoyl-ACP <=> NADP + 13-methyl-3-hydroxy-tetra-decanoyl-ACP  (cytosol)
   Genes: DS996351_1_161

60. 15-methyl-3-oxo-hexa-decanoyl-ACP:NADP+ oxidoreductase, EC 1.1.1.100
   H+ + NADPH + 15-methyl-3-oxo-hexa-decanoyl-ACP <=> NADP + 15-methyl-3-hydroxy-hexa-decanoyl-ACP  (cytosol)
   Genes: DS996351_1_161

61. 4-methyl-3-oxo-pentanoyl-ACP:NADP+ oxidoreductase, EC 1.1.1.100
   H+ + NADPH + 4-methyl-3-oxo-pentanoyl-ACP <=> NADP + 4-methyl-3-hydroxy-pentanoyl-ACP  (cytosol)
   Genes: DS996351_1_161

62. 6-methyl-3-oxo-heptanoyl-ACP:NADP+ oxidoreductase, EC 1.1.1.100
   H+ + NADPH + 6-methyl-3-oxo-heptanoyl-ACP <=> NADP + 6-methyl-3-hydroxy-heptanoyl-ACP  (cytosol)
   Genes: DS996351_1_161

63. 8-methyl-3-oxo-nonanoyl-ACP:NADP+ oxidoreductase, EC 1.1.1.100
   H+ + NADPH + 8-methyl-3-oxo-nonanoyl-ACP <=> NADP + 8-methyl-3-hydroxy-nonanoyl-ACP  (cytosol)
   Genes: DS996351_1_161

64. 10-methyl-3-oxo-undecanoyl-ACP:NADP+ oxidoreductase, EC 1.1.1.100
   H+ + NADPH + 10-methyl-3-oxo-undecanoyl-ACP <=> NADP + 10-methyl-3-hydroxy-undecanoyl-ACP  (cytosol)
   Genes: DS996351_1_161

65. 12-methyl-3-oxo-tridecanoyl-ACP:NADP+ oxidoreductase, EC 1.1.1.100
   H+ + NADPH + 12-methyl-3-oxo-tridecanoyl-ACP <=> NADP + 12-methyl-3-hydroxy-tridecanoyl-ACP  (cytosol)
   Genes: DS996351_1_161

66. 14-methyl-3-oxo-pentadecanoyl-ACP:NADP+ oxidoreductase, EC 1.1.1.100
   H+ + NADPH + 14-methyl-3-oxo-pentadecanoyl-ACP <=> NADP + 14-methyl-3-hydroxy-pentadecanoyl-ACP  (cytosol)
   Genes: DS996351_1_161

67. 3-Hydroxyoctodecanoyl-ACP:NADP+ oxidoreductase, EC 1.1.1.100
   H+ + NADPH + 3-Oxooctodecanoyl-ACP <=> NADP + 3-Hydroxyoctodecanoyl-ACP  (cytosol)
   Genes: DS996351_1_161

68. Acyl-[acyl-carrier protein]:NADP+ oxidoreductase (A-specific), EC 1.3.1.10, 1.3.1.104, 1.3.1.39
   H+ + NADPH + trans-2,3-Dehydroacyl-[acyl-carrier protein] => NADP + Acyl-[acyl-carrier protein]  (cytosol)
   Genes: DS996353_1_35
   KEGG R01404; MetaNetX MNXR106971

69. (3R)-3-Hydroxypalmitoyl-[acyl-carrier protein] hydro-lyase, EC 4.2.1.59
   R-3-hydroxypalmitoyl-acyl-carrierprotein- <=> H2O + 2-Hexadecenoyl-[acyl-carrier protein]  (cytosol)
   Genes: DS996359_1_729

70. 3-oxoacyl-[acyl-carrier-protein] synthase (n-C12:1), EC 2.3.1.179, 2.3.1.41
   H+ + Malonyl-acyl-carrierprotein- + cis-dec-3-enoyl-[acyl-carrier protein] => CO2 + ACP + 3-oxo-cis-dodec-5-enoyl-[acyl-carrier protein]  (cytosol)
   Genes: DS996351_1_159

71. 3-oxoacyl-[acyl-carrier-protein] reductase (n-C12:1), EC 1.1.1.100
   H+ + NADPH + 3-oxo-cis-dodec-5-enoyl-[acyl-carrier protein] <=> NADP + (R)-3-hydroxy-cis-dodec-5-enoyl-[acyl-carrier protein]  (cytosol)
   Genes: DS996351_1_161

72. 3-hydroxyacyl-[acyl-carrier-protein] dehydratase (n-C12:1), EC 4.2.1.59
   (R)-3-hydroxy-cis-dodec-5-enoyl-[acyl-carrier protein] => H2O + trans-3-cis-5-dodecenoyl-[acyl-carrier protein]  (cytosol)
   Genes: DS996359_1_729

73. enoyl-[acyl-carrier-protein] reductase (NADPH) (n-C12:1), EC 1.3.1.10, 1.3.1.104, 1.3.1.39
   H+ + NADPH + trans-3-cis-5-dodecenoyl-[acyl-carrier protein] <=> NADP + cis-dodec-5-enoyl-[acyl-carrier protein]  (cytosol)
   Genes: DS996353_1_35

74. 3-oxoacyl-[acyl-carrier-protein] synthase (n-C14:1), EC 2.3.1.179, 2.3.1.41
   H+ + Malonyl-acyl-carrierprotein- + cis-dodec-5-enoyl-[acyl-carrier protein] => CO2 + ACP + 3-oxo-cis-myristol-7-eoyl-[acyl-carrier protein]  (cytosol)
   Genes: DS996351_1_159

75. 3-oxoacyl-[acyl-carrier-protein] reductase (n-C14:1), EC 1.1.1.100
   H+ + NADPH + 3-oxo-cis-myristol-7-eoyl-[acyl-carrier protein] <=> NADP + (R)-3-hydroxy-cis-myristol-7-eoyl-[acyl-carrier protein]  (cytosol)
   Genes: DS996351_1_161

76. 3-hydroxyacyl-[acyl-carrier-protein] dehydratase (n-C14:1), EC 4.2.1.59
   (R)-3-hydroxy-cis-myristol-7-eoyl-[acyl-carrier protein] => H2O + trans-3-cis-7-myristoleoyl-[acyl-carrier protein]  (cytosol)
   Genes: DS996359_1_729

77. enoyl-[acyl-carrier-protein] reductase (NADPH) (n-C14:1), EC 1.3.1.10, 1.3.1.104, 1.3.1.39
   H+ + NADPH + trans-3-cis-7-myristoleoyl-[acyl-carrier protein] <=> NADP + Tetradecenoyl-ACP  (cytosol)
   Genes: DS996353_1_35

78. 3-oxoacyl-[acyl-carrier-protein] synthase (n-C16:1), EC 2.3.1.179, 2.3.1.41
   H+ + Malonyl-acyl-carrierprotein- + Tetradecenoyl-ACP => CO2 + ACP + 3-oxo-cis-palm-9-eoyl-[acyl-carrier protein]  (cytosol)
   Genes: DS996351_1_159

79. 3-oxoacyl-[acyl-carrier-protein] reductase (n-C16:1), EC 1.1.1.100
   H+ + NADPH + 3-oxo-cis-palm-9-eoyl-[acyl-carrier protein] <=> NADP + (R)-3-hydroxy-cis-palm-9-eoyl-[acyl-carrier protein]  (cytosol)
   Genes: DS996351_1_161

80. 3-hydroxyacyl-[acyl-carrier-protein] dehydratase (n-C16:1), EC 4.2.1.59
   (R)-3-hydroxy-cis-palm-9-eoyl-[acyl-carrier protein] => H2O + trans-3-cis-9-palmitoleoyl-[acyl-carrier protein]  (cytosol)
   Genes: DS996359_1_729

81. enoyl-[acyl-carrier-protein] reductase (NADPH) (n-C16:1), EC 1.3.1.10, 1.3.1.104, 1.3.1.39
   H+ + NADPH + trans-3-cis-9-palmitoleoyl-[acyl-carrier protein] <=> NADP + Hexadecenoyl-ACP  (cytosol)
   Genes: DS996353_1_35

82. 3-oxoacyl-[acyl-carrier-protein] synthase (n-C18:1), EC 2.3.1.179, 2.3.1.41
   H+ + Malonyl-acyl-carrierprotein- + Hexadecenoyl-ACP => CO2 + ACP + 3-oxo-cis-vacc-11-enoyl-[acyl-carrier protein]  (cytosol)
   Genes: DS996351_1_159

83. 3-oxoacyl-[acyl-carrier-protein] reductase (n-C18:1), EC 1.1.1.100
   H+ + NADPH + 3-oxo-cis-vacc-11-enoyl-[acyl-carrier protein] <=> NADP + (R)-3-hydroxy-cis-vacc-11-enoyl-[acyl-carrier protein]  (cytosol)
   Genes: DS996351_1_161

84. 3-hydroxyacyl-[acyl-carrier-protein] dehydratase (n-C18:1), EC 4.2.1.59
   (R)-3-hydroxy-cis-vacc-11-enoyl-[acyl-carrier protein] => H2O + trans-3-cis-11-vacceoyl-[acyl-carrier protein]  (cytosol)
   Genes: DS996359_1_729

85. enoyl-[acyl-carrier-protein] reductase (NADPH) (n-C18:1), EC 1.3.1.10, 1.3.1.104, 1.3.1.39
   H+ + NADPH + trans-3-cis-11-vacceoyl-[acyl-carrier protein] <=> NADP + Octadecenoyl-ACP  (cytosol)
   Genes: DS996353_1_35

86. fatty-acid-CoA ligase (decanoate transport via vectoral Co-A coupling), EC 6.2.1.2, 6.2.1.3
   ATP [cytosol] + CoA [cytosol] + H+ [extracellular space] + Decanoate [extracellular space] => PPi [cytosol] + 2 H+ [cytosol] + AMP [cytosol] + Decanoyl-CoA [cytosol]
   Genes: DS996354_1_40 or DS996359_1_150 or DS996359_1_69

87. fatty-acid-CoA ligase (dodecanoate transport via vectoral Co-A coupling), EC 6.2.1.2, 6.2.1.3
   ATP [cytosol] + CoA [cytosol] + H+ [extracellular space] + ddca [extracellular space] => PPi [cytosol] + 2 H+ [cytosol] + AMP [cytosol] + Lauroyl-CoA [cytosol]
   Genes: DS996354_1_40 or DS996359_1_150 or DS996359_1_69

88. fatty-acid-CoA ligase (tetradecanoate transport via vectoral Co-A coupling), EC 6.2.1.2, 6.2.1.3
   ATP [cytosol] + CoA [cytosol] + H+ [extracellular space] + Myristic acid [extracellular space] => PPi [cytosol] + 2 H+ [cytosol] + AMP [cytosol] + Myristoyl-CoA [cytosol]
   Genes: DS996354_1_40 or DS996359_1_150 or DS996359_1_69

89. fatty-acid-CoA ligase (tetradecenoate transport via vectoral Co-A coupling), EC 6.2.1.2, 6.2.1.3
   ATP [cytosol] + CoA [cytosol] + H+ [extracellular space] + tetradecenoate [extracellular space] => PPi [cytosol] + H+ [cytosol] + AMP [cytosol] + Tetradecenoyl-CoA [cytosol]
   Genes: DS996354_1_40 or DS996359_1_150 or DS996359_1_69

90. fatty-acid-CoA ligase (hexadecanoate transport via vectoral Co-A coupling), EC 6.2.1.2, 6.2.1.3
   ATP [cytosol] + CoA [cytosol] + H+ [extracellular space] + Palmitate [extracellular space] => PPi [cytosol] + 2 H+ [cytosol] + AMP [cytosol] + Palmitoyl-CoA [cytosol]
   Genes: DS996354_1_40 or DS996359_1_150 or DS996359_1_69

91. fatty-acid-CoA ligase (hexadecenoate transport via vectoral Co-A coupling), EC 6.2.1.2, 6.2.1.3
   ATP [cytosol] + CoA [cytosol] + H+ [extracellular space] + hexadecenoate [extracellular space] => PPi [cytosol] + H+ [cytosol] + AMP [cytosol] + Hexadecenoyl-CoA [cytosol]
   Genes: DS996354_1_40 or DS996359_1_150 or DS996359_1_69

92. fatty-acid-CoA ligase (octadecanoate transport via vectoral Co-A coupling), EC 6.2.1.2, 6.2.1.3
   ATP [cytosol] + CoA [cytosol] + H+ [extracellular space] + ocdca [extracellular space] => PPi [cytosol] + 2 H+ [cytosol] + AMP [cytosol] + strcoa [cytosol]
   Genes: DS996354_1_40 or DS996359_1_150 or DS996359_1_69

93. fatty-acid-CoA ligase (octadecenoate transport via vectoral Co-A coupling), EC 6.2.1.2, 6.2.1.3
   ATP [cytosol] + CoA [cytosol] + H+ [extracellular space] + octadecenoate [extracellular space] => PPi [cytosol] + H+ [cytosol] + AMP [cytosol] + Octadecenoyl-CoA [cytosol]
   Genes: DS996354_1_40 or DS996359_1_150 or DS996359_1_69

94. fatty-acid-CoA ligase (hexanoate transport via vectoral Co-A coupling), EC 6.2.1.2, 6.2.1.3
   ATP [cytosol] + CoA [cytosol] + H+ [extracellular space] + Hexanoate [extracellular space] => PPi [cytosol] + 2 H+ [cytosol] + AMP [cytosol] + Hexanoyl-CoA [cytosol]
   Genes: DS996354_1_40 or DS996359_1_150 or DS996359_1_69

95. fatty-acid-CoA ligase (octanoate transport via vectoral Co-A coupling), EC 6.2.1.2, 6.2.1.3
   ATP [cytosol] + CoA [cytosol] + H+ [extracellular space] + octanoate [extracellular space] => PPi [cytosol] + 2 H+ [cytosol] + AMP [cytosol] + Octanoyl-CoA [cytosol]
   Genes: DS996354_1_40 or DS996359_1_150 or DS996359_1_69

96. fatty-acid--CoA ligase (octadecynoate), EC 6.2.1.2, 6.2.1.3
   ATP + CoA + octadecynoate => PPi + AMP + Octadecynoyl-CoA  (cytosol)
   Genes: DS996354_1_40 or DS996359_1_150 or DS996359_1_69

97. fatty-acyl-ACP hydrolase, EC 3.1.2.14
   H2O + Octadecanoyl-ACP => H+ + ACP + ocdca  (cytosol)

98. acyl-coenzyme A ligase, EC 6.2.1.2, 6.2.1.3
   ATP + CoA + ocdca => PPi + H+ + AMP + strcoa  (cytosol)
   Genes: DS996354_1_40 or DS996359_1_150 or DS996359_1_69
   MetaNetX MNXR99164

99. fatty-acid--CoA ligase (Iso-C16:1), EC 6.2.1.2, 6.2.1.3
   ATP + CoA + Fatty acid (Iso-C16:1) <=> PPi + H+ + AMP + Iso-C16:1 CoA  (cytosol)
   Genes: DS996354_1_40 or DS996359_1_150 or DS996359_1_69

100. fatty-acid--CoA ligase (anteiso-C17:1), EC 6.2.1.2, 6.2.1.3
   ATP + CoA + Fatty acid (Anteiso-C17:1) <=> PPi + H+ + AMP + Anteiso-C17:1 CoA  (cytosol)
   Genes: DS996354_1_40 or DS996359_1_150 or DS996359_1_69

101. fatty-acid--CoA ligase (Iso-C17:1), EC 6.2.1.2, 6.2.1.3
   ATP + CoA + Fatty acid (Iso-C17:1) <=> PPi + H+ + AMP + Iso-C17:1 CoA  (cytosol)
   Genes: DS996354_1_40 or DS996359_1_150 or DS996359_1_69

102. fatty-acid--CoA ligase (Iso-C14:0), EC 6.2.1.2, 6.2.1.3
   ATP + CoA + fa1 => PPi + AMP + Iso-C14:0 CoA  (cytosol)
   Genes: DS996354_1_40 or DS996359_1_150 or DS996359_1_69

103. fatty-acid--CoA ligase (anteiso-C15:0), EC 6.2.1.2, 6.2.1.3
   ATP + CoA + fa4 => PPi + AMP + Anteiso-C15:0 CoA  (cytosol)
   Genes: DS996354_1_40 or DS996359_1_150 or DS996359_1_69

104. fatty-acid--CoA ligase (Iso-C15:0), EC 6.2.1.2, 6.2.1.3
   ATP + CoA + fa3 => PPi + AMP + Iso-C15:0 CoA  (cytosol)
   Genes: DS996354_1_40 or DS996359_1_150 or DS996359_1_69

105. fatty-acid--CoA ligase (Iso-C16:0), EC 6.2.1.2, 6.2.1.3
   ATP + CoA + fa6 => PPi + AMP + Iso-C16:0 CoA  (cytosol)
   Genes: DS996354_1_40 or DS996359_1_150 or DS996359_1_69

106. fatty-acid--CoA ligase (Iso-C17:0), EC 6.2.1.2, 6.2.1.3
   ATP + CoA + fa11 => PPi + AMP + Iso-C17:0 CoA  (cytosol)
   Genes: DS996354_1_40 or DS996359_1_150 or DS996359_1_69

107. acyl coa transferase (c18:1(c9)), EC 6.2.1.2, 6.2.1.3
   ATP + CoA + Oleate => PPi + H+ + AMP + cis-octadec-9-enoyl-coa  (cytosol)
   Genes: DS996354_1_40 or DS996359_1_150 or DS996359_1_69
   MetaNetX MNXR122919

108. b-ketoacyl synthetase (Iso-C14:0), EC 2.3.1.179, 2.3.1.41
   12 H+ + 8 NADPH + 4 Malonyl-acyl-carrierprotein- + Iso-C6:0 ACP => 4 H2O + 4 CO2 + 8 NADP + 4 ACP + Iso-C14:0 ACP  (cytosol)
   Genes: DS996351_1_159

109. b-ketoacyl synthetase (Iso-C15:0), EC 2.3.1.179, 2.3.1.41
   12 H+ + 8 NADPH + 4 Malonyl-acyl-carrierprotein- + Iso-C7:0 ACP => 4 H2O + 4 CO2 + 8 NADP + 4 ACP + iso-C15:0 ACP  (cytosol)
   Genes: DS996351_1_159

110. b-ketoacyl synthetase (C15:0), EC 2.3.1.179, 2.3.1.41
   15 H+ + 10 NADPH + 5 Malonyl-acyl-carrierprotein- + Fatty Acid (n-C5:0 ACP) => 5 H2O + 5 CO2 + 10 NADP + 5 ACP + pentadecanoyl-ACP (n-C15:0ACP)  (cytosol)
   Genes: DS996351_1_159

111. b-ketoacyl synthetase (Iso-C16:0), EC 2.3.1.179, 2.3.1.41
   15 H+ + 10 NADPH + 5 Malonyl-acyl-carrierprotein- + Iso-C6:0 ACP => 5 H2O + 5 CO2 + 10 NADP + 5 ACP + Iso-C16:0 ACP  (cytosol)
   Genes: DS996351_1_159

112. b-ketoacyl synthetase (C17:0), EC 2.3.1.179, 2.3.1.41
   18 H+ + 12 NADPH + 6 Malonyl-acyl-carrierprotein- + Fatty Acid (n-C5:0 ACP) => 6 H2O + 6 CO2 + 12 NADP + 6 ACP + heptadecanoyl-ACP (n-C17:0ACP)  (cytosol)
   Genes: DS996351_1_159

Subsystem: PWY-8279